Biosynthesis of ansamycins in Thermotoga lettingae (strain ATCC BAA-301 / DSM 14385 / TMO)
Subsystem of Path2Models BMID000000141493, a genome-scale metabolic model of Thermotoga lettingae (strain ATCC BAA-301 / DSM 14385 / TMO). It holds 1 reaction and 5 genes.
The model assigns no subsystems; reactions are grouped by the KEGG pathway of their KEGG reaction, so a group may be only a fragment of its pathway. Arrows are two-way because the pipeline did not curate directions.

1. sedoheptulose-7-phosphate:D-glyceraldehyde-3-phosphate glycolaldehydetransferase, EC 2.2.1.-, 2.2.1.1
   sedoheptulose 7-phosphate(2-) + 1-deoxy-1-imino-D-erythrose 4-phosphate <-> 3-amino-3-deoxy-D-fructose 6-phosphate + D-ribose 5-phosphate  (intracellular)
   Genes: Tlet_0060 or Tlet_1329 or Tlet_1330 or Tlet_1682 or Tlet_1683